Pentose and glucuronate interconversions in Lactococcus raffinolactis 4877
Subsystem of AGORA 1.03 Lactococcus raffinolactis 4877, a genome-scale metabolic model of Lactococcus raffinolactis 4877. It holds 11 reactions and 15 genes.

1. L-arabinitol:NADP oxidoreductase (ABTOXy)
   L-arabinitol + Nicotinamide adenine dinucleotide phosphate <=> L-arabinose + proton + Nicotinamide adenine dinucleotide phosphate - reduced  (cytosol)
   Genes: g.25584.CDS.1851

2. L-arabinose isomerase (ARAI), EC 5.3.1.4, 5.3.1.5
   L-arabinose <=> L-Ribulose  (cytosol)
   Genes: g.25584.CDS.1495

3. 2-dehydro-3-deoxygluconokinase (DDGLK), EC 2.7.1.178, 2.7.1.45
   2-Dehydro-3-deoxy-D-gluconate + ATP => 2-Dehydro-3-deoxy-D-gluconate 6-phosphate + ADP + proton  (cytosol)
   Genes: 1215915.3.peg.676 or 1215915.3.peg.677 or 1215915.3.peg.712

4. D ribose aldose ketose isomerase (DRIBI)
   D-ribose <=> D-ribulose  (cytosol)
   Genes: g.25584.CDS.1894

5. glucuronate isomerase (D-glucuronate) (GUI1), EC 5.3.1.12
   D-glucuronate <=> D-Fructuronate  (cytosol)
   Genes: g.25584.CDS.900

6. glucuronate isomerase (D-galacturonate) (GUI2), EC 5.3.1.12
   D-Galacturonate <=> D-Tagaturonate  (cytosol)
   Genes: g.25584.CDS.900

7. ATP:D-ribulose-5-phosphate 1-phosphotransferase (PRKIN)
   ATP + D-ribulose 5-phosphate(2-) <=> ADP + proton + D-Ribulose 1,5-bisphosphate  (cytosol)
   Genes: g.25584.CDS.1285

8. L-ribulose-5-phosphate 3-epimerase (RB5PE)
   L-Ribulose 5-phosphate <=> L-Xylulose 5-phosphate  (cytosol)
   Genes: 1215915.3.peg.2168

9. Rhamnulose-1-phosphate aldolase (xylulose-1-phosphate) (RMPA2)
   L-Xylulose 1-phosphate => Dihydroxyacetone phosphate + glycolaldehyde  (cytosol)
   Genes: g.25584.CDS.336 or g.25584.CDS.840

10. UDPglucoseNAD+ oxidoreductase (UDPGDr)
   Water + 2 Nicotinamide adenine dinucleotide + UDPglucose <=> 3 proton + 2 Nicotinamide adenine dinucleotide - reduced + UDP-D-glucuronate  (cytosol)
   Genes: g.25584.CDS.1775 or g.25584.CDS.429 or g.25584.CDS.1286

11. xylose isomerase (XYLI1), EC 5.3.1.5
   aldehydo-D-xylose <=> D-xylulose  (cytosol)
   Genes: g.25584.CDS.1829